AGORA2 Staphylococcus epidermidis BCM HMP0060: genome-scale metabolic model of Staphylococcus epidermidis BCM HMP0060 (version 2.01)
AGORA2 reconstructs the metabolism of human-associated microbes: drafts from KBase/ModelSEED refined with the DEMETER pipeline (Heinken et al. 2023, PMID 36658342).

The model has 1681 reactions, 1591 metabolites and 1160 genes. Metabolites by compartment: cytosol 1413, extracellular space 178.

Subsystems (reactions, genes):
- Exchange/demand reaction: 196, 126
- Glycerophospholipid metabolism: 176, 69
- Transport, extracellular: 172, 134
- Fatty acid synthesis: 120, 14
- Cell wall biosynthesis: 83, 54
- Nucleotide interconversion: 69, 50
- Valine, leucine, and isoleucine metabolism: 37, 36
- Arginine and proline metabolism: 34, 51
- Xenobiotics metabolism: 33, 33
- Glycolysis/gluconeogenesis: 31, 53
- Folate metabolism: 29, 28
- Pyruvate metabolism: 29, 45
- Ubiquinone and other terpenoid-quinone biosynthesis: 25, 12
- Methionine and cysteine metabolism: 24, 35
- Pyrimidine synthesis: 23, 15
- Fatty acid oxidation: 22, 16
- Glycine, serine, alanine, and threonine metabolism: 21, 27
- Pentose phosphate pathway: 21, 30
- Citric acid cycle: 20, 29
- Peptide metabolism: 18, 4
- Miscellaneous: 17, 29
- Flavonoid, isoflavonoid, and polyphenol metabolism: 17, 16
- Reactions with no subsystem: 16, 26
- Tryptophan metabolism: 14, 21
- Fructose and mannose metabolism: 14, 25
- Histidine metabolism: 14, 20
- Lysine metabolism: 13, 19
- Pyrimidine catabolism: 13, 15
- Purine catabolism: 13, 15
- Starch and sucrose metabolism: 13, 6
- Thiamine metabolism: 13, 25
- CoA synthesis: 12, 13
- Vitamin B2 metabolism: 12, 14
- Phenylalanine metabolism: 12, 16
- NAD metabolism: 12, 12
- Vitamin B12 metabolism: 11, 7
- Aminosugar metabolism: 11, 17
- Purine synthesis: 11, 13
- Alanine and aspartate metabolism: 11, 10
- Propanoate metabolism: 10, 17
- Glutathione metabolism: 10, 11
- Glutamate metabolism: 10, 13
- Biotin metabolism: 10, 12
- Terpenoid backbone biosynthesis: 10, 9
- Heme synthesis: 10, 10
- Pentose and glucuronate interconversions: 9, 13
- Beta-alanine metabolism: 9, 16
- Urea cycle: 9, 13
- Sulfur metabolism: 8, 15
- Vitamin B6 metabolism: 7, 9
- Tyrosine metabolism: 7, 15
- Drug metabolism: 7, 4
- Squalene and cholesterol synthesis: 7, 17
- Glyoxylate and dicarboxylate metabolism: 6, 11
- Galactose metabolism: 6, 11
- Inositol phosphate metabolism: 6, 5
- Butanoate metabolism: 5, 10
- Nucleotide salvage pathway: 4, 7
- Phenylpropanoid biosynthesis: 4, 2
- Nucleotide sugar metabolism: 4, 7
- Cholesterol metabolism: 4, 4
- O-glycan degradation: 4, 1
- Vitamin A metabolism: 4, 6
- Selenoamino acid metabolism: 4, 9
- Unassigned: 4, 7
- Zeatin biosynthesis: 3, 3
- Methane metabolism: 3, 3
- Tetrahydrobiopterin metabolism: 3, 3
- Bile acid metabolism: 3, 8
- Sphingolipid metabolism: 3, 3
- Fatty acid biosynthesis: 3, 3
- Naphthalene degradation: 3, 1
- ROS detoxification: 3, 7
- Polycyclic aromatic hydrocarbon degradation: 2, 1
- Benzoate degradation: 2, 2
- D-Arginine and D-ornithine metabolism: 2, 1
- Toluene degradation: 2, 4
- Aminobenzoate degradation: 2, 4
- Plant polysaccharide degradation: 2, 2
- N-glycan degradation: 2, 1
- Atrazine degradation: 2, 3
- C5-branched dibasic acid metabolism: 2, 4
- Oxidative phosphorylation: 2, 6
- tRNA Charging: 2, 3
- Geraniol degradation: 2, 5
- Bile acid synthesis: 2, 4
- Taurine and hypotaurine metabolism: 2, 3
- Histone phosphorylation: 2, 4
- Limonene and pinene degradation: 2, 2
- Nitrogen metabolism: 2, 1
- Others: 2, 4
- Indole alkaloid biosynthesis: 1, 1
- Steroid metabolism: 1, 3
- Nicotine degradation: 1, 1
- Arachidonic acid metabolism: 1, 2
- Ubiquinone synthesis: 1, 1
- Biosynthesis of siderophore group nonribosomal peptides: 1, 3
- Lipopolysaccharide biosynthesis: 1, 2
- Primary amine metabolism: 1, 1
- Cyanoamino acid metabolism: 1, 4
- Lipoate metabolism: 1, 1
- Isoquinoline alkaloid biosynthesis: 1, 2